One subsystem of SRR9219898.asm1 (Gibbons-Lab/2021_microbiome_course_data), a genome-scale metabolic model of an organism or community that the file does not name: 5 reactions and 4 genes.
The model file names no subsystems; reactions are grouped by the subsystem or pathway that their identifiers have in BiGG, VMH, KEGG or MetaCyc, so a group may be only a fragment of its pathway.

- D-Galactose 6-phosphate <-> D-Tagatose 6-phosphate in the cytosol. Galactose-6-phosphate isomerase, encoded by k141_14_87.
- CTP + D-Tagatose 6-phosphate -> CDP + H+ + D-Tagatose 1,6-biphosphate in the cytosol. CT6PT, encoded by k141_151_52.
- ITP + D-Tagatose 6-phosphate -> H+ + IDP + D-Tagatose 1,6-biphosphate in the cytosol. IT6PT, encoded by k141_33_36.
- D-Tagatose 6-phosphate + UTP -> H+ + D-Tagatose 1,6-biphosphate + UDP in the cytosol. UT6PT, encoded by k141_151_52.
- Alpha-D-Galactose 1-phosphate + H+ + UTP <-> Diphosphate + UDPgalactose in the cytosol. Galactose 1 phosphate uridylyltransferase (EC 2.7.7.10, 2.7.7.64), encoded by k141_204_9.

Subsystem: Galactose metabolism